Streptomycin biosynthesis in an organism or community that the file does not name
Subsystem of GEM_ADVE_OB3b_sMMO (junwony/OB3b_GEM), a genome-scale metabolic model of an organism or community that the file does not name. It holds 5 reactions and 5 genes.
The model file names no subsystems; reactions are grouped by the subsystem or pathway that their identifiers have in BiGG, VMH, KEGG or MetaCyc, so a group may be only a fragment of its pathway.

- Glucose-1-phosphate + TTP <=> PPi + dTDPglucose in the cytosol. dTTP:alpha-D-glucose-1-phosphate thymidylyltransferase (EC 2.7.7.24), encoded by ADVE02_v2_13855.
- dTDPglucose => H2O + dTDP-4-oxo-6-deoxy-D-glucose in the cytosol. dTDPglucose 4,6-hydro-lyase (EC 4.2.1.46), encoded by ADVE02_v2_13852.
- dTDP-4-oxo-6-deoxy-D-glucose <=> dTDP-4-oxo-L-rhamnose in the cytosol. dTDP-4-dehydro-6-deoxy-D-glucose 3,5-epimerase (EC 5.1.3.13), encoded by ADVE02_v2_13853.
- NADP + dTDP-rhamnose <=> NADPH + H+ + dTDP-4-oxo-L-rhamnose in the cytosol. dTDP-6-deoxy-L-mannose:NADP+ 4-oxidoreductase (EC 1.1.1.133), encoded by ADVE02_v2_13854.
- H2O + Inositol 3-phosphate => Phosphate + L-Inositol in the cytosol. 1D-myo-Inositol 3-phosphate phosphohydrolase (EC 3.1.3.25), encoded by ADVE02_v2_10415.

Genes: ADVE02_v2_13853, ADVE02_v2_13852, ADVE02_v2_13855, ADVE02_v2_10415, ADVE02_v2_13854